Threonine and Lysine Metabolism in Escherichia coli str. K-12 substr. MG1655
Subsystem of HMBS (BioSystemsUM/BioISO), a genome-scale metabolic model of Escherichia coli str. K-12 substr. MG1655. It holds 19 reactions and 20 genes.

1. aspartate kinase, EC 2.7.2.4
   L-Aspartate + ATP ⇌ 4-Phospho-L-aspartate + ADP  (cytoplasm)
   Genes: thrA [b0002] or metL [b3940] or lysC [b4024]

2. aspartate-semialdehyde dehydrogenase, EC 1.2.1.11
   L-Aspartate 4-semialdehyde + NADP+ + Phosphate ⇌ 4-Phospho-L-aspartate + H+ + NADPH  (cytoplasm)
   Genes: asd [b3433]

3. L-allo-threonine dehydrogenase, EC 1.1.1.381
   L-Allo-threonine + NADP+ ⇌ L-2-Amino-3-oxobutanoate + H+ + NADPH  (cytoplasm)
   Genes: ydfG [b1539]

4. L-2-amino-3-oxobutanoate decarboxylation (spontaneous), EC 1.1.1.381
   L-2-Amino-3-oxobutanoate + H+ → Aminoacetone + CO2  (cytoplasm)
   Genes: none (spontaneous)

5. aminopropanol dehydrogenase reversible, EC 1.1.1.75
   Aminoacetone + H+ + NADH ⇌ 1-Aminopropan-2-ol + NAD+  (cytoplasm)
   Genes: gldA [b3945]

6. homoserine dehydrogenase (NADPH), EC 1.1.1.3
   L-Homoserine + NADP+ ⇌ L-Aspartate 4-semialdehyde + H+ + NADPH  (cytoplasm)
   Genes: metL [b3940] or thrA [b0002]

7. dihydrodipicolinate synthase, EC 4.2.1.52
   L-Aspartate 4-semialdehyde + Pyruvate → 2,3-Dihydrodipicolinate + H+ + 2 H2O  (cytoplasm)
   Genes: dapA [b2478]

8. dihydrodipicolinate reductase (NADPH), EC 1.3.1.26
   2,3-Dihydrodipicolinate + H+ + NADPH → NADP+ + 2,3,4,5-Tetrahydrodipicolinate  (cytoplasm)
   Genes: dapB [b0031]

9. tetrahydrodipicolinate succinylase, EC 2.3.1.117
   H2O + Succinyl-CoA + 2,3,4,5-Tetrahydrodipicolinate → CoA + N-Succinyl-2-L-amino-6-oxoheptanedioate  (cytoplasm)
   Genes: dapD [b0166]

10. succinyldiaminopimelate transaminase, EC 2.6.1.17
   2-Oxoglutarate + N-Succinyl-LL-2,6-diaminoheptanedioate ⇌ L-Glutamate + N-Succinyl-2-L-amino-6-oxoheptanedioate  (cytoplasm)
   Genes: argD [b3359]

11. homoserine kinase, EC 2.7.1.39
   ATP + L-Homoserine → ADP + H+ + O-Phospho-L-homoserine  (cytoplasm)
   Genes: thrB [b0003]

12. threonine synthase, EC 4.2.3.1
   H2O + O-Phospho-L-homoserine → Phosphate + L-Threonine  (cytoplasm)
   Genes: thrC [b0004]

13. Threonine aldolase, EC 4.1.2.5
   L-Threonine → Acetaldehyde + Glycine  (cytoplasm)
   Genes: glyA [b2551] or ltaE [b0870]

14. phospho-L-threonine phosphatase (periplasmic), EC 3.1.3
   H2O + L-Threonine O-3-phosphate → Phosphate + L-Threonine  (periplasm)
   Genes: aphA [b4055]

15. succinyl-diaminopimelate desuccinylase, EC 3.5.1.18
   H2O + N-Succinyl-LL-2,6-diaminoheptanedioate → LL-2,6-Diaminoheptanedioate + Succinate  (cytoplasm)
   Genes: dapE [b2472]

16. diaminopimelate epimerase, EC 5.1.1.7
   LL-2,6-Diaminoheptanedioate ⇌ meso-2,6-Diaminoheptanedioate  (cytoplasm)
   Genes: dapF [b3809]

17. diaminopimelate decarboxylase, EC 4.1.1.20
   meso-2,6-Diaminoheptanedioate + H+ → CO2 + L-Lysine  (cytoplasm)
   Genes: lysA [b2838]

18. lysine decarboxylase, EC 4.1.1.18
   H+ + L-Lysine → 1,5-Diaminopentane + CO2  (cytoplasm)
   Genes: ldcC [b0186] or cadA [b4131]

19. L-allo-Threonine Aldolase, EC 4.1.2.5
   L-Allo-threonine → Acetaldehyde + Glycine  (cytoplasm)
   Genes: glyA [b2551] or ltaE [b0870]

Genes: gldA, asd, thrA, metL, lysC, ydfG, lysA, dapF, dapB, dapA, thrB, ldcC, cadA, aphA, dapE, argD, dapD, glyA, ltaE, thrC